Biosynthesis of secondary metabolites - Battus philenor (pipe-vine swallowtail) (part 2 of 2)
KEGG pathway bphi01110
Organism: Battus philenor (pipe-vine swallowtail) (Eukaryotes > Animals > Insects > Lepidoptera)
Genes are placed on KEGG's reference pathway by orthology. The organism may not use every step.

Further reactions:
  Phosphatidylcholine <=> Phosphatidate. Phosphatidylcholine + H2O <=> Phosphatidate + Choline (R01310, EC 3.1.4.4). Catalysed by phospholipase D1/2: Pld; phospholipase D3/4: 137933679.
  Phosphatidate <=> 1-Acyl-sn-glycerol 3-phosphate. Phosphatidate + CoA <=> 1-Acyl-sn-glycerol 3-phosphate + Acyl-CoA (R02241, EC 2.3.1.51). Catalysed by lysophosphatidate acyltransferase: Agpat1 (137929337), 137929533, 137929660; lysocardiolipin and lysophospholipid acyltransferase: 137918518; lysophospholipid acyltransferase 1/2: oys (137932064); lysophosphatidic acid acyltransferase / lysophosphatidylinositol acyltransferase: 137930801.
  1,2-Diacyl-sn-glycerol <=> Phosphatidate. ATP + 1,2-Diacyl-sn-glycerol <=> ADP + Phosphatidate (R02240, EC 2.7.1.107). Catalysed by diacylglycerol kinase (ATP): 137922442, Dgk (137922707), rdgA (137929021), 137929928, Dgkepsilon (137932276).
  Links Triacylglycerol and 1,2-Diacyl-sn-glycerol. Triacylglycerol + CoA <=> 1,2-Diacyl-sn-glycerol + Acyl-CoA (R02251, EC 2.3.1.20). Catalysed by diacylglycerol O-acyltransferase 1: mdy (137922142).
  Phosphatidylcholine <=> (9Z,12Z,15Z)-Octadecatrienoic acid. Phosphatidylcholine + H2O <=> 1-Acyl-sn-glycero-3-phosphocholine + (9Z,12Z,15Z)-Octadecatrienoic acid (R07859, EC 3.1.1.4). Catalysed by secretory phospholipase A2: GXIVsPLA2 (137918701), 137924387, 137926134, 137926274, 137927135; phospholipase B1, membrane-associated: 137931858; calcium-independent phospholipase A2: iPLA2-VIA (137919111).
  Phosphatidylethanolamine <=> 1,2-Diacyl-sn-glycerol. Phosphatidylethanolamine + H2O <=> 1,2-Diacyl-sn-glycerol + Ethanolamine phosphate (R02052, EC 3.1.4.62). Catalysed by sphingomyelin synthase / ceramide phosphoethanolamine synthase / phosphatidylethanolamine phospholipase C: 137929023; ceramide phosphoethanolamine synthase / phosphatidylethanolamine phospholipase C: 137930939.
  Phosphatidylethanolamine <=> 1,2-Diacyl-sn-glycerol. CDP-ethanolamine + 1,2-Diacyl-sn-glycerol <=> CMP + Phosphatidylethanolamine (R02057, EC 2.7.8.1). Catalysed by ethanolaminephosphotransferase: 137925527, 137925587, 137932719; choline/ethanolamine phosphotransferase: bbc (137929038).
  ADP <=> ATP. ATP + NDP <=> ADP + Nucleoside triphosphate (R00331, EC 2.7.4.6). Catalysed by nucleoside-diphosphate kinase: 137918906, 137926706, nmdyn-D7 (137926911), awd (137929441).
  L-Ornithine <=> L-Glutamate 5-semialdehyde. L-Ornithine + 2-Oxoglutarate <=> L-Glutamate 5-semialdehyde + L-Glutamate (R00667, EC 2.6.1.13). Catalysed by ornithine--oxo-acid transaminase: Oat (137926493).
  L-Glutamate 5-semialdehyde <=> L-Glutamyl 5-phosphate. L-Glutamate 5-semialdehyde + Orthophosphate + NADP+ <=> L-Glutamyl 5-phosphate + NADPH + H+ (R03313, EC 1.2.1.41). Catalysed by delta-1-pyrroline-5-carboxylate synthetase: P5CS.
  L-Ornithine <=> Putrescine. L-Ornithine <=> Putrescine + CO2 (R00670, EC 4.1.1.17). Catalysed by ornithine decarboxylase: 137925615, 137928898.
  S-Adenosylmethioninamine + Putrescine <=> Spermidine. S-Adenosylmethioninamine + Putrescine <=> 5'-Methylthioadenosine + Spermidine (R01920, EC 2.5.1.16). Catalysed by spermidine synthase: SpdS (137932600).
  sn-Glycerol 3-phosphate <=> Glycerone phosphate. sn-Glycerol 3-phosphate + NAD+ <=> Glycerone phosphate + NADH + H+ (R00842, EC 1.1.1.8). Catalysed by glycerol-3-phosphate dehydrogenase (NAD+): Gpdh1 (137931788).
  sn-Glycerol 3-phosphate <=> Glycerone phosphate. sn-Glycerol 3-phosphate + FAD <=> Glycerone phosphate + FADH2 (R00848, EC 1.1.5.3). Catalysed by glycerol-3-phosphate dehydrogenase: Gpo1 (137921911).
  sn-Glycerol 3-phosphate <=> 1-Acyl-sn-glycerol 3-phosphate. sn-Glycerol 3-phosphate + Acyl-CoA <=> 1-Acyl-sn-glycerol 3-phosphate + CoA (R00851, EC 2.3.1.15). Catalysed by glycerol-3-phosphate O-acyltransferase 1/2: mino (137925995); glycerol-3-phosphate O-acyltransferase 3/4: Gpat4 (137926142).
  D-Ribulose 5-phosphate <=> D-Xylulose 5-phosphate (R01529, EC 5.1.3.1). Catalysed by ribulose-phosphate 3-epimerase: Rpe (137931479).
  4-Hydroxy-3-polyprenylbenzoate <=> 3,4-Dihydroxy-5-polyprenylbenzoate. 4-Hydroxy-3-polyprenylbenzoate + 2 Reduced [2Fe-2S] ferredoxin + Oxygen + 2 H+ <=> 3,4-Dihydroxy-5-polyprenylbenzoate + 2 Oxidized [2Fe-2S] ferredoxin + H2O (R08770, EC 1.14.15.45). Catalysed by 4-hydroxy-3-polyprenylbenzoate 5-hydroxylase / 2-methoxy-6-polyprenylphenol 4-hydroxylase: Coq6 (137919850).
  3,4-Dihydroxy-5-polyprenylbenzoate <=> 3-Methoxy-4-hydroxy-5-polyprenylbenzoate. 3,4-Dihydroxy-5-polyprenylbenzoate + S-Adenosyl-L-methionine <=> 3-Methoxy-4-hydroxy-5-polyprenylbenzoate + S-Adenosyl-L-homocysteine (R08771, EC 2.1.1.114). Catalysed by polyprenyldihydroxybenzoate methyltransferase / 3-demethylubiquinol 3-O-methyltransferase: 137918532, 137933778.
  3-Methoxy-4-hydroxy-5-polyprenylbenzoate <=> 2-Polyprenyl-6-methoxyphenol. 3-Methoxy-4-hydroxy-5-polyprenylbenzoate <=> 2-Polyprenyl-6-methoxyphenol + CO2 (R08772, EC 4.1.1.130). Catalysed by 4-hydroxy-3-methoxy-5-polyprenylbenzoate decarboxylase: Coq4 (137929584).
  2-Polyprenyl-6-methoxyphenol <=> 2-Polyprenyl-6-methoxy-1,4-benzoquinone. 2-Polyprenyl-6-methoxyphenol + Oxygen <=> 2-Polyprenyl-6-methoxy-1,4-benzoquinone + H2O (R08773, EC 1.14.13.-). Catalysed by 4-hydroxy-3-polyprenylbenzoate 5-hydroxylase / 2-methoxy-6-polyprenylphenol 4-hydroxylase: Coq6.
  2-Polyprenyl-6-methoxy-1,4-benzoquinone <=> 2-Polyprenyl-3-methyl-6-methoxy-1,4-benzoquinone. 2-Polyprenyl-6-methoxy-1,4-benzoquinone + S-Adenosyl-L-methionine <=> 2-Polyprenyl-3-methyl-6-methoxy-1,4-benzoquinone + S-Adenosyl-L-homocysteine (R08774). Catalysed by 2-methoxy-6-polyprenyl-1,4-benzoquinol methylase: Coq5.
  2-Polyprenyl-3-methyl-5-hydroxy-6-methoxy-1,4-benzoquinone <=> Ubiquinone. 2-Polyprenyl-3-methyl-5-hydroxy-6-methoxy-1,4-benzoquinone + S-Adenosyl-L-methionine <=> Ubiquinone + S-Adenosyl-L-homocysteine (R08781, EC 2.1.1.64). Catalysed by polyprenyldihydroxybenzoate methyltransferase / 3-demethylubiquinol 3-O-methyltransferase: 137918532, 137933778.
  2-Polyprenyl-3-methyl-6-methoxy-1,4-benzoquinone <=> 2-Polyprenyl-3-methyl-5-hydroxy-6-methoxy-1,4-benzoquinone. 2-Polyprenyl-3-methyl-6-methoxy-1,4-benzoquinone + NADH + Oxygen <=> 2-Polyprenyl-3-methyl-5-hydroxy-6-methoxy-1,4-benzoquinone + NAD+ + H2O (R13408, EC 1.14.13.253). Catalysed by 3-demethoxyubiquinone 3-hydroxylase (NADH): Coq7 (137927128).
  D-Fructose 6-phosphate <=> D-Fructose 1,6-bisphosphate. ATP + D-Fructose 6-phosphate <=> ADP + D-Fructose 1,6-bisphosphate (R00756, EC 2.7.1.11). Catalysed by 6-phosphofructokinase 1: Pfk (137926583).
  D-Fructose 1,6-bisphosphate <=> Glycerone phosphate + D-Glyceraldehyde 3-phosphate (R01068, EC 4.1.2.13). Catalysed by fructose-bisphosphate aldolase, class I: Ald1 (137923980).
  D-Glyceraldehyde 3-phosphate <=> Glycerone phosphate (R01015, EC 5.3.1.1). Catalysed by triosephosphate isomerase (TIM): Tpi (137921300).
  D-Glyceraldehyde 3-phosphate <=> 3-Phospho-D-glyceroyl phosphate. D-Glyceraldehyde 3-phosphate + Orthophosphate + NAD+ <=> 3-Phospho-D-glyceroyl phosphate + NADH + H+ (R01061, EC 1.2.1.12). Catalysed by glyceraldehyde 3-phosphate dehydrogenase (phosphorylating): 137918806.
  D-Glyceraldehyde 3-phosphate + D-Fructose 6-phosphate <=> D-Erythrose 4-phosphate + D-Xylulose 5-phosphate. D-Fructose 6-phosphate + D-Glyceraldehyde 3-phosphate <=> D-Erythrose 4-phosphate + D-Xylulose 5-phosphate (R01067, EC 2.2.1.1). Catalysed by transketolase: 137920430.
  D-Glyceraldehyde 3-phosphate + Sedoheptulose 7-phosphate <=> D-Xylulose 5-phosphate + D-Ribose 5-phosphate. Sedoheptulose 7-phosphate + D-Glyceraldehyde 3-phosphate <=> D-Ribose 5-phosphate + D-Xylulose 5-phosphate (R01641, EC 2.2.1.1). Catalysed by transketolase: 137920430.
  D-Ribose 5-phosphate <=> 5-Phospho-alpha-D-ribose 1-diphosphate. ATP + D-Ribose 5-phosphate <=> AMP + 5-Phospho-alpha-D-ribose 1-diphosphate (R01049, EC 2.7.6.1). Catalysed by ribose-phosphate pyrophosphokinase: Prps (137923201), 137923268.
  D-Ribose 5-phosphate <=> D-Ribulose 5-phosphate (R01056, EC 5.3.1.6). Catalysed by ribose 5-phosphate isomerase A: Rpi (137928800).
  D-Glyceraldehyde 3-phosphate + Sedoheptulose 7-phosphate <=> D-Erythrose 4-phosphate + D-Fructose 6-phosphate. Sedoheptulose 7-phosphate + D-Glyceraldehyde 3-phosphate <=> D-Erythrose 4-phosphate + D-Fructose 6-phosphate (R08575, EC 2.2.1.2). Catalysed by transaldolase: Taldo (137928642).
  D-Fructose 6-phosphate <=> D-Fructose 1,6-bisphosphate. D-Fructose 1,6-bisphosphate + H2O <=> D-Fructose 6-phosphate + Orthophosphate (R00762, EC 3.1.3.11). Catalysed by fructose-1,6-bisphosphatase I: fbp (137923285).
  L-2-Aminoadipate <=> 2-Oxoadipate. L-2-Aminoadipate + 2-Oxoglutarate <=> 2-Oxoadipate + L-Glutamate (R01939, EC 2.6.1.39). Catalysed by kynurenine/2-aminoadipate aminotransferase: 137924673.
  2-Oxoadipate <=> Glutaryl-CoA. 2-Oxoadipate + CoA + NAD+ <=> Glutaryl-CoA + CO2 + NADH + H+ (R01933, EC 1.2.1.-). Catalysed by dihydrolipoyl dehydrogenase: DLDH; 2-oxoglutarate dehydrogenase E2 component (dihydrolipoamide succinyltransferase): 137920058, 137926178; 2-oxoadipate dehydrogenase E1 component: 137923362.
  Glutaryl-CoA <=> Crotonoyl-CoA. Glutaryl-CoA + Electron-transferring flavoprotein <=> Crotonoyl-CoA + Reduced electron-transferring flavoprotein + CO2 (R02488, EC 1.3.8.6). Catalysed by glutaryl-CoA dehydrogenase: 137933334.
  L-2-Aminoadipate 6-semialdehyde <=> N6-(L-1,3-Dicarboxypropyl)-L-lysine. N6-(L-1,3-Dicarboxypropyl)-L-lysine + NAD+ + H2O <=> L-Glutamate + L-2-Aminoadipate 6-semialdehyde + NADH + H+ (R02313, EC 1.5.1.9). Catalysed by alpha-aminoadipic semialdehyde synthase: LKRSDH (137932643).
  N6-(L-1,3-Dicarboxypropyl)-L-lysine <=> L-Lysine. N6-(L-1,3-Dicarboxypropyl)-L-lysine + NADP+ + H2O <=> L-Lysine + 2-Oxoglutarate + NADPH + H+ (R00716, EC 1.5.1.8). Catalysed by alpha-aminoadipic semialdehyde synthase: LKRSDH.
  L-2-Aminoadipate <=> L-2-Aminoadipate 6-semialdehyde. L-2-Aminoadipate 6-semialdehyde + NAD+ + H2O <=> L-2-Aminoadipate + NADH + H+ (R03102, EC 1.2.1.31). Catalysed by aldehyde dehydrogenase family 7 member A1: Aldh7A1.
  L-2-Aminoadipate <=> L-2-Aminoadipate 6-semialdehyde. L-2-Aminoadipate 6-semialdehyde + NADP+ + H2O <=> L-2-Aminoadipate + NADPH + H+ (R03103, EC 1.2.1.31). Catalysed by aldehyde dehydrogenase family 7 member A1: Aldh7A1.
  Cephalosporin C <=> (7R)-7-(5-Carboxy-5-oxopentanoyl)aminocephalosporinate. Cephalosporin C + H2O + Oxygen <=> (7R)-7-(5-Carboxy-5-oxopentanoyl)aminocephalosporinate + Ammonia + Hydrogen peroxide (R07400, EC 1.4.3.3). Catalysed by D-amino-acid oxidase: Daao2 (137923334).
  S-Adenosyl-L-methionine <=> S-Adenosylmethioninamine. S-Adenosyl-L-methionine + H+ <=> S-Adenosylmethioninamine + CO2 (R00178, EC 4.1.1.50). Catalysed by S-adenosylmethionine decarboxylase: SamDC (137918752).
  L-Arginine <=> Urea + L-Ornithine. L-Arginine + H2O <=> L-Ornithine + Urea (R00551, EC 3.5.3.1). Catalysed by arginase: arg (137929631).
  L-Arginine <=> L-Citrulline. 2 L-Arginine + 4 Oxygen + 3 NADPH + 3 H+ <=> 2 Nitric oxide + 2 L-Citrulline + 3 NADP+ + 4 H2O (R00557, EC 1.14.13.39). Catalysed by nitric-oxide synthase, brain: NOS1 (137930564), Nos (137930614).
  Isocitrate <=> 2-Oxoglutarate. Isocitrate + NAD+ <=> 2-Oxoglutarate + CO2 + NADH + H+ (R00709, EC 1.1.1.41). Catalysed by isocitrate dehydrogenase (NAD+): Idh3g (137922652), Idh3a (137923211), Idh3b (137925976).
  Isocitrate <=> Oxalosuccinate. Isocitrate + NADP+ <=> Oxalosuccinate + NADPH + H+ (R01899, EC 1.1.1.42). Catalysed by isocitrate dehydrogenase: 137929521, Idh (137930653).
  Oxalosuccinate <=> 2-Oxoglutarate. Oxalosuccinate <=> 2-Oxoglutarate + CO2 (R00268, EC 1.1.1.42). Catalysed by isocitrate dehydrogenase: 137929521, Idh.
  (S)-Malate <=> Fumarate. (S)-Malate <=> Fumarate + H2O (R01082, EC 4.2.1.2). Catalysed by fumarate hydratase, class II: 137931807.
  D-Glucose 1-phosphate <=> alpha-D-Glucose 6-phosphate (R00959, EC 5.4.2.2). Catalysed by phosphoglucomutase: Pgm1 (137918688); phosphoglucomutase / phosphopentomutase: Pgm2a (137932702).
  alpha-D-Glucose 6-phosphate <=> beta-D-Glucose 6-phosphate (R02739, EC 5.1.3.15, 5.3.1.9). Catalysed by glucose-6-phosphate 1-epimerase: 137926504; glucose-6-phosphate isomerase: Pgi (137925582).
  beta-D-Glucose 6-phosphate <=> D-Glucono-1,5-lactone 6-phosphate. beta-D-Glucose 6-phosphate + NADP+ <=> D-Glucono-1,5-lactone 6-phosphate + NADPH + H+ (R02736, EC 1.1.1.363, 1.1.1.49). Catalysed by glucose-6-phosphate 1-dehydrogenase: Zw (137922508).
  D-Glucono-1,5-lactone 6-phosphate <=> 6-Phospho-D-gluconate. D-Glucono-1,5-lactone 6-phosphate + H2O <=> 6-Phospho-D-gluconate (R02035, EC 3.1.1.31). Catalysed by 6-phosphogluconolactonase: 6pgl (137924568).
  6-Phospho-D-gluconate <=> D-Ribulose 5-phosphate. 6-Phospho-D-gluconate + NADP+ <=> D-Ribulose 5-phosphate + CO2 + NADPH + H+ (R01528, EC 1.1.1.44). Catalysed by 6-phosphogluconate dehydrogenase: Pgd (137921925).
  6-Phospho-D-gluconate <=> D-Ribulose 5-phosphate. 6-Phospho-D-gluconate + NAD+ <=> D-Ribulose 5-phosphate + CO2 + NADH + H+ (R10221, EC 1.1.1.343). Catalysed by 6-phosphogluconate dehydrogenase: Pgd.
  beta-D-Glucose 6-phosphate <=> D-Glucono-1,5-lactone 6-phosphate. beta-D-Glucose 6-phosphate + NAD+ <=> D-Glucono-1,5-lactone 6-phosphate + NADH + H+ (R10907, EC 1.1.1.363). Catalysed by glucose-6-phosphate 1-dehydrogenase: Zw.
  alpha-D-Glucose 6-phosphate <=> beta-D-Fructose 6-phosphate (R02740, EC 5.3.1.9). Catalysed by glucose-6-phosphate isomerase: Pgi.
  alpha-D-Glucose 6-phosphate <=> D-Fructose 6-phosphate (R13199, EC 5.3.1.9). Catalysed by glucose-6-phosphate isomerase: Pgi.
  D-Glucose 1-phosphate <=> D-Glucose 6-phosphate (R08639, EC 5.4.2.2). Catalysed by phosphoglucomutase: Pgm1.
  D-Glucose 6-phosphate <=> D-Glucose. ATP + D-Glucose <=> ADP + D-Glucose 6-phosphate (R00299, EC 2.7.1.1). Catalysed by hexokinase: Hex-A (137918559), 137925172.
  D-Glucose <=> D-Glucono-1,5-lactone. D-Glucose + Quinone <=> D-Glucono-1,5-lactone + Hydroquinone (R00305, EC 1.1.5.9). Catalysed by glucose 1-dehydrogenase (FAD, quinone): 137924142, Gld (137924208), 137924373.
  D-Glucono-1,5-lactone <=> D-Gluconic acid. D-Glucono-1,5-lactone + H2O <=> D-Gluconic acid (R01519, EC 3.1.1.17). Catalysed by gluconolactonase: 137920182, 137920248, 137933687.
  D-Glucose 6-phosphate <=> D-Glucose. D-Glucose 6-phosphate + H2O <=> D-Glucose + Orthophosphate (R00303, EC 3.1.3.9). Catalysed by glucose-6-phosphatase: G6P (137922731).
  D-Glucose 6-phosphate <=> D-Fructose 6-phosphate (R00771, EC 5.3.1.9). Catalysed by glucose-6-phosphate isomerase: Pgi.
  D-Glucose 6-phosphate <=> 1D-myo-Inositol 3-phosphate (R07324, EC 5.5.1.4). Catalysed by myo-inositol-1-phosphate synthase: Inos (137919068).
  1D-myo-Inositol 3-phosphate <=> myo-Inositol. 1D-myo-Inositol 3-phosphate + H2O <=> myo-Inositol + Orthophosphate (R01187, EC 3.1.3.25). Catalysed by myo-inositol-1(or 4)-monophosphatase: 137932215.
  myo-Inositol <=> 2,4,6/3,5-Pentahydroxycyclohexanone. myo-Inositol + NAD+ <=> 2,4,6/3,5-Pentahydroxycyclohexanone + NADH + H+ (R01183, EC 1.1.1.18). Catalysed by myo-inositol 2-dehydrogenase / D-chiro-inositol 1-dehydrogenase: 137928757, 137928897.
  Starch <=> D-Glucose 1-phosphate. Starch + Orthophosphate <=> Amylose + D-Glucose 1-phosphate (R02111, EC 2.4.1.1). Catalysed by glycogen phosphorylase: Glyp (137932697); glycogen debranching enzyme: 137931335.
  Starch <=> Maltose + Dextrin. Starch <=> Dextrin + Maltose (R02112, EC 3.2.1.1). Catalysed by alpha-amylase: 137921273, Amy (137933116), 137933459.
  Maltodextrin <=> Maltose. Maltodextrin + H2O <=> Maltose (R11262, EC 3.2.1.1). Catalysed by alpha-amylase: 137921273, Amy, 137933459.
  alpha,alpha-Trehalose <=> D-Glucose. alpha,alpha-Trehalose + H2O <=> 2 D-Glucose (R00010, EC 3.2.1.28). Catalysed by alpha,alpha-trehalase: Treh-2 (137925240), 137932344.
  Succinate <=> Succinyl-CoA. GTP + Succinate + CoA <=> GDP + Orthophosphate + Succinyl-CoA (R00432, EC 6.2.1.4). Catalysed by succinyl-CoA synthetase alpha subunit: Scsalpha1 (137920143); succinyl-CoA synthetase beta subunit: ScsbetaA (137929939), ScsbetaG (137929976).
  Succinate <=> Succinyl-CoA. ITP + Succinate + CoA <=> IDP + Orthophosphate + Succinyl-CoA (R00727, EC 6.2.1.4). Catalysed by succinyl-CoA synthetase alpha subunit: Scsalpha1; succinyl-CoA synthetase beta subunit: ScsbetaA, ScsbetaG.
  Succinate <=> Fumarate. Quinone + Succinate <=> Hydroquinone + Fumarate (R02164, EC 1.3.5.1). Catalysed by succinate dehydrogenase (ubiquinone) flavoprotein subunit: 137918336, SdhA (137918838); succinate dehydrogenase (ubiquinone) iron-sulfur subunit: 137923603, 137925878; succinate dehydrogenase (ubiquinone) cytochrome b560 subunit: 137918571, 137919603; succinate dehydrogenase (ubiquinone) membrane anchor subunit: SdhD (137920090).
  L-Threonine <=> Glycine. L-Threonine <=> Glycine + Acetaldehyde (R00751, EC 4.1.2.48). Catalysed by threonine aldolase: 137932127.
  L-Threonine <=> 2-Oxobutanoate. L-Threonine <=> 2-Oxobutanoate + Ammonia (R00996, EC 4.3.1.19). Catalysed by threonine dehydratase: Srr, 137919696, 137919697, 137920031, 137920032.
  Fe-coproporphyrin III <=> Coproporphyrin III. Fe-coproporphyrin III + 2 H+ <=> Coproporphyrin III + Fe2+ (R11329, EC 4.99.1.9). Catalysed by protoporphyrin/coproporphyrin ferrochelatase: FeCH.
  Aminofructose 6-phosphate <=> Iminoerythrose 4-phosphate. Aminofructose 6-phosphate + D-Ribose 5-phosphate <=> Iminoerythrose 4-phosphate + Sedoheptulose 7-phosphate (R06590, EC 2.2.1.1). Catalysed by transketolase: 137920430.
  AMP <=> ADP. ATP + AMP <=> 2 ADP (R00127, EC 2.7.4.3). Catalysed by adenylate kinase: Ak1 (137922275), Ak2 (137926870), 137929447, 137931155; adenylate kinase: Ak6 (137926501).
  AMP <=> IMP. AMP + H2O <=> IMP + Ammonia (R00181, EC 3.5.4.6). Catalysed by AMP deaminase: 137919969, 137920005.
  IMP <=> 1-(5'-Phosphoribosyl)-5-formamido-4-imidazolecarboxamide. IMP + H2O <=> 1-(5'-Phosphoribosyl)-5-formamido-4-imidazolecarboxamide (R01127, EC 3.5.4.10). Catalysed by phosphoribosylaminoimidazolecarboxamide formyltransferase / IMP cyclohydrolase: 137931633.
  IMP <=> Xanthosine 5'-phosphate. IMP + NAD+ + H2O <=> Xanthosine 5'-phosphate + NADH + H+ (R01130, EC 1.1.1.205). Catalysed by IMP dehydrogenase: ras (137928700).
  Xanthosine 5'-phosphate <=> Xanthosine. Xanthosine 5'-phosphate + H2O <=> Xanthosine + Orthophosphate (R02719, EC 3.1.3.5). Catalysed by 5'-nucleotidase: 137925651, Nt5b (137933670).
  Xanthosine <=> Xanthine. Xanthosine + Orthophosphate <=> Xanthine + alpha-D-Ribose 1-phosphate (R02297, EC 2.4.2.1). Catalysed by purine-nucleoside phosphorylase: 137919565.
  AMP <=> ADP. Nucleoside triphosphate + AMP <=> NDP + ADP (R00333, EC 2.7.4.10). Catalysed by nucleoside-triphosphate--adenylate kinase: 137929713.
  L-Asparagine <=> L-Aspartate. L-Asparagine + H2O <=> L-Aspartate + Ammonia (R00485, EC 3.5.1.1). Catalysed by L-asparaginase / beta-aspartyl-peptidase: 137932098, 137932178.
  Sulfate <=> Adenylyl sulfate. ATP + Sulfate <=> Diphosphate + Adenylyl sulfate (R00529, EC 2.7.7.4). Catalysed by 3'-phosphoadenosine 5'-phosphosulfate synthase: Papss (137931317).
  L-Asparagine <=> L-Aspartate. ATP + L-Aspartate + L-Glutamine + H2O <=> AMP + Diphosphate + L-Asparagine + L-Glutamate (R00578, EC 6.3.5.4). Catalysed by asparagine synthase (glutamine-hydrolysing): AsnS (137933673).
  N-Acetylornithine <=> L-Ornithine. N-Acetylornithine + H2O <=> Acetate + L-Ornithine (R00669, EC 3.5.1.14). Catalysed by aminoacylase: 137930906, 137932787, 137932860, 137933098, 137933694.
  (S)-Lactate <=> Pyruvate. (S)-Lactate + NAD+ <=> Pyruvate + NADH + H+ (R00703, EC 1.1.1.27). Catalysed by L-lactate dehydrogenase: Ldh (137921274).
  Ethanol <=> Acetaldehyde. Ethanol + NADP+ <=> Acetaldehyde + NADPH + H+ (R00746, EC 1.1.1.2). Catalysed by alcohol dehydrogenase (NADP+): 137919801, 137920079.
  Ethanol <=> Acetaldehyde. Ethanol + NAD+ <=> Acetaldehyde + NADH + H+ (R00754, EC 1.1.1.1). Catalysed by S-(hydroxymethyl)glutathione dehydrogenase / alcohol dehydrogenase: Fdh (137919195).
  5-Phosphoribosylamine <=> 5-Phospho-alpha-D-ribose 1-diphosphate. 5-Phosphoribosylamine + Diphosphate + L-Glutamate <=> L-Glutamine + 5-Phospho-alpha-D-ribose 1-diphosphate + H2O (R01072, EC 2.4.2.14). Catalysed by amidophosphoribosyltransferase: 137929604.
  L-Leucine <=> 4-Methyl-2-oxopentanoate. L-Leucine + 2-Oxoglutarate <=> 4-Methyl-2-oxopentanoate + L-Glutamate (R01090, EC 2.6.1.42). Catalysed by branched-chain amino acid aminotransferase: Bcat.
  Butanoyl-CoA <=> Crotonoyl-CoA. Butanoyl-CoA + FAD <=> FADH2 + Crotonoyl-CoA (R01175, EC 1.3.8.1, 1.3.8.7). Catalysed by butyryl-CoA dehydrogenase: Arc42 (137924139); acyl-CoA dehydrogenase: Mcad (137933604); short-chain 2-methylacyl-CoA dehydrogenase: Acade (137933746).
  alpha-D-Glucose <=> beta-D-Glucose (R01602, EC 5.1.3.3). Catalysed by aldose 1-epimerase: 137919288, 137923692, 137923756.
  beta-D-Glucose <=> beta-D-Glucose 6-phosphate. ATP + beta-D-Glucose <=> ADP + beta-D-Glucose 6-phosphate (R01600, EC 2.7.1.1). Catalysed by hexokinase: Hex-A, 137925172.
  beta-D-Glucose <=> beta-D-Glucose 6-phosphate. beta-D-Glucose + ADP <=> beta-D-Glucose 6-phosphate + AMP (R09086, EC 2.7.1.147). Catalysed by ADP-dependent glucokinase: 137931654.
  alpha-D-Glucose <=> alpha-D-Glucose 6-phosphate. ATP + alpha-D-Glucose <=> ADP + alpha-D-Glucose 6-phosphate (R01786, EC 2.7.1.1). Catalysed by hexokinase: Hex-A, 137925172.
  (S)-3-Hydroxybutanoyl-CoA <=> Acetoacetyl-CoA. (S)-3-Hydroxybutanoyl-CoA + NAD+ <=> Acetoacetyl-CoA + NADH + H+ (R01975, EC 1.1.1.35). Catalysed by 3-hydroxyacyl-CoA dehydrogenase: 137918606.
  2-Hexaprenyl-3-methyl-5-hydroxy-6-methoxy-1,4-benzoquinone <=> Ubiquinone-6. 2-Hexaprenyl-3-methyl-5-hydroxy-6-methoxy-1,4-benzoquinone + S-Adenosyl-L-methionine <=> Ubiquinone-6 + S-Adenosyl-L-homocysteine (R02175, EC 2.1.1.64). Catalysed by polyprenyldihydroxybenzoate methyltransferase / 3-demethylubiquinol 3-O-methyltransferase: 137918532, 137933778.
  Bilirubin <=> Bilirubin beta-diglucuronide. 2 UDP-glucuronate + Bilirubin <=> 2 UDP + Bilirubin beta-diglucuronide (R02389, EC 2.4.1.17). Catalysed by glucuronosyltransferase: Ugt2 (137919731), UGT47A1 (137919836), 137920203, 137920224, 137924492, 137924494, 137924495, 137924496, 137924499, 137924502, 137924503, 137924505, 137924615, 137924628, 137924703, 137924704, 137924705, 137924726, 137926181, 137930246, UGT44A1 (137932090), UGT46A2 (137932684), 137932915, UGT39B1 (137933471).
  Bilirubin beta-diglucuronide <=> D-Urobilinogen. Bilirubin beta-diglucuronide + 2 H2O + 3 Reduced acceptor <=> D-Urobilinogen + 2 D-Glucuronate + 3 Acceptor (R04979, EC 3.2.1.31). Catalysed by beta-glucuronidase: 137933121.
  Bilirubin <=> Biliverdin. Bilirubin + NAD+ <=> Biliverdin + NADH + H+ (R02391, EC 1.3.1.24). Catalysed by biliverdin reductase / flavin reductase: 137919782.
  Bilirubin <=> Biliverdin. Bilirubin + NADP+ <=> Biliverdin + NADPH + H+ (R02393, EC 1.3.1.24). Catalysed by biliverdin reductase / flavin reductase: 137919782.
  Long-chain acyl-CoA <=> Long-chain alcohol. Long-chain acyl-CoA + 2 NADPH + 2 H+ <=> Long-chain alcohol + 2 NADP+ + CoA (R10104, EC 1.2.1.84). Catalysed by alcohol-forming fatty acyl-CoA reductase: 137922638, 137922650, 137922655, 137922669, 137922687, 137922692, 137922706, 137922745, 137922843, 137922848, 137922849, 137922850, 137922851, 137924080, 137930140, 137932807, 137932808, 137932810, 137932846, 137932892.
  (S)-3-Hydroxybutanoyl-CoA <=> Crotonoyl-CoA. (S)-3-Hydroxybutanoyl-CoA <=> Crotonoyl-CoA + H2O (R03026, EC 4.2.1.17). Catalysed by enoyl-CoA hydratase: Echs1 (137932175); enoyl-CoA hydratase / long-chain 3-hydroxyacyl-CoA dehydrogenase: Mtpalpha (137921904).
  (S)-2-Methylbutanoyl-CoA <=> 2-Methylbut-2-enoyl-CoA. (S)-2-Methylbutanoyl-CoA + Acceptor <=> 2-Methylbut-2-enoyl-CoA + Reduced acceptor (R03172, EC 1.3.8.1, 1.3.8.5, 1.3.8.7). Catalysed by butyryl-CoA dehydrogenase: Arc42; acyl-CoA dehydrogenase: Mcad; short-chain 2-methylacyl-CoA dehydrogenase: Acade.
  Links (S)-2-Methylbutanoyl-CoA and CoA. (S)-2-Methylbutanoyl-CoA + Enzyme N6-(dihydrolipoyl)lysine <=> CoA + [Dihydrolipoyllysine-residue (2-methylpropanoyl)transferase] S-(2-methylbutanoyl)dihydrolipoyllysine (R03174, EC 2.3.1.168). Catalysed by 2-oxoisovalerate dehydrogenase E2 component (dihydrolipoyl transacylase): Dbct (137930974).
  (2E,6E)-Farnesol <=> 2-trans,6-trans-Farnesal. (2E,6E)-Farnesol + NADP+ <=> 2-trans,6-trans-Farnesal + NADPH + H+ (R03264, EC 1.1.1.216). Catalysed by NADP+-dependent farnesol dehydrogenase: 137924132.
  5'-Phosphoribosyl-N-formylglycinamide <=> 2-(Formamido)-N1-(5'-phosphoribosyl)acetamidine. ATP + 5'-Phosphoribosyl-N-formylglycinamide + L-Glutamine + H2O <=> ADP + Orthophosphate + 2-(Formamido)-N1-(5'-phosphoribosyl)acetamidine + L-Glutamate (R04463, EC 6.3.5.3). Catalysed by phosphoribosylformylglycinamidine synthase: Pfas (137931294).
  1-(5-Phospho-D-ribosyl)-5-amino-4-imidazolecarboxylate <=> Aminoimidazole ribotide. 1-(5-Phospho-D-ribosyl)-5-amino-4-imidazolecarboxylate <=> Aminoimidazole ribotide + CO2 (R04209, EC 4.1.1.21). Catalysed by phosphoribosylaminoimidazole carboxylase / phosphoribosylaminoimidazole-succinocarboxamide synthase: Paics (137929426).
  1-(5-Phospho-D-ribosyl)-5-amino-4-imidazolecarboxylate <=> 1-(5'-Phosphoribosyl)-5-amino-4-(N-succinocarboxamide)-imidazole. ATP + 1-(5-Phospho-D-ribosyl)-5-amino-4-imidazolecarboxylate + L-Aspartate <=> ADP + Orthophosphate + 1-(5'-Phosphoribosyl)-5-amino-4-(N-succinocarboxamide)-imidazole (R04591, EC 6.3.2.6). Catalysed by phosphoribosylaminoimidazole carboxylase / phosphoribosylaminoimidazole-succinocarboxamide synthase: Paics.
  1-(5'-Phosphoribosyl)-5-amino-4-(N-succinocarboxamide)-imidazole <=> 1-(5'-Phosphoribosyl)-5-amino-4-imidazolecarboxamide. 1-(5'-Phosphoribosyl)-5-amino-4-(N-succinocarboxamide)-imidazole <=> Fumarate + 1-(5'-Phosphoribosyl)-5-amino-4-imidazolecarboxamide (R04559, EC 4.3.2.2). Catalysed by adenylosuccinate lyase: Adsl (137932501).
  1-(5'-Phosphoribosyl)-5-amino-4-imidazolecarboxamide <=> 1-(5'-Phosphoribosyl)-5-formamido-4-imidazolecarboxamide. 10-Formyltetrahydrofolate + 1-(5'-Phosphoribosyl)-5-amino-4-imidazolecarboxamide <=> Tetrahydrofolate + 1-(5'-Phosphoribosyl)-5-formamido-4-imidazolecarboxamide (R04560, EC 2.1.2.3). Catalysed by phosphoribosylaminoimidazolecarboxamide formyltransferase / IMP cyclohydrolase: 137931633.
  (2S,3S)-3-Hydroxy-2-methylbutanoyl-CoA <=> 2-Methylacetoacetyl-CoA. (2S,3S)-3-Hydroxy-2-methylbutanoyl-CoA + NAD+ <=> 2-Methylacetoacetyl-CoA + NADH + H+ (R04203, EC 1.1.1.178, 1.1.1.35). Catalysed by 3-hydroxyacyl-CoA dehydrogenase: 137918606; 3-hydroxyacyl-CoA dehydrogenase / 3-hydroxy-2-methylbutyryl-CoA dehydrogenase: scu (137918862), 137920201.
  (2S,3S)-3-Hydroxy-2-methylbutanoyl-CoA <=> 2-Methylbut-2-enoyl-CoA. (2S,3S)-3-Hydroxy-2-methylbutanoyl-CoA <=> 2-Methylbut-2-enoyl-CoA + H2O (R04204, EC 4.2.1.17). Catalysed by enoyl-CoA hydratase: Echs1; enoyl-CoA hydratase / long-chain 3-hydroxyacyl-CoA dehydrogenase: Mtpalpha.
  Lathosterol <=> 7-Dehydrocholesterol. Lathosterol + 2 Ferrocytochrome b5 + Oxygen + 2 H+ <=> 7-Dehydrocholesterol + 2 Ferricytochrome b5 + 2 H2O (R07215, EC 1.14.19.20). Catalysed by Delta7-sterol 5-desaturase: 137931798.
  1,7-Dimethylxanthine <=> 1,7-Dimethyluric acid. 1,7-Dimethylxanthine + Oxygen + H2O <=> 1,7-Dimethyluric acid + Hydrogen peroxide (R07977, EC 1.17.3.2). Catalysed by xanthine dehydrogenase/oxidase: 137925588, 137928575, 137928618, 137928628, 137931205, 137932621, ry (137932635).
  alpha-D-Glucose <=> alpha-D-Glucose 6-phosphate. alpha-D-Glucose + ADP <=> alpha-D-Glucose 6-phosphate + AMP (R09085, EC 2.7.1.147). Catalysed by ADP-dependent glucokinase: 137931654.
  Very-long-chain (3R)-3-hydroxyacyl-CoA <=> Very-long-chain 3-oxoacyl-CoA. Very-long-chain (3R)-3-hydroxyacyl-CoA + NADP+ <=> Very-long-chain 3-oxoacyl-CoA + NADPH + H+ (R10826, EC 1.1.1.330). Catalysed by 17beta-estradiol 17-dehydrogenase / very-long-chain 3-oxoacyl-CoA reductase: spidey (137924002).
  Very-long-chain (3R)-3-hydroxyacyl-CoA <=> Very-long-chain trans-2,3-dehydroacyl-CoA. Very-long-chain (3R)-3-hydroxyacyl-CoA <=> Very-long-chain trans-2,3-dehydroacyl-CoA + H2O (R10827, EC 4.2.1.134). Catalysed by very-long-chain (3R)-3-hydroxyacyl-CoA dehydratase: Hacd2 (137923236), Hacd1 (137929658).
  Very-long-chain trans-2,3-dehydroacyl-CoA <=> Very-long-chain acyl-CoA. Very-long-chain acyl-CoA + NADP+ <=> Very-long-chain trans-2,3-dehydroacyl-CoA + NADPH + H+ (R10828, EC 1.3.1.93). Catalysed by very-long-chain enoyl-CoA reductase: Sc2 (137927035).
  UDP-glucose <=> D-Glucose 1-phosphate. UTP + D-Glucose 1-phosphate <=> Diphosphate + UDP-glucose (R00289, EC 2.7.7.9). Catalysed by UTP--glucose-1-phosphate uridylyltransferase: UGP (137920496).
  UDP-glucose <=> Amylose. UDP-glucose + Amylose <=> UDP + Amylose (R00292, EC 2.4.1.11). Catalysed by glycogen synthase: Glys (137922777).
  D-Fructose <=> D-Fructose 6-phosphate. ATP + D-Fructose <=> ADP + D-Fructose 6-phosphate (R00760, EC 2.7.1.1). Catalysed by hexokinase: Hex-A, 137925172.
  Sucrose <=> D-Fructose. Sucrose + H2O <=> D-Fructose + D-Glucose (R00801, EC 3.2.1.20). Catalysed by alpha-glucosidase: 137922086, 137922155, 137922255, 137922354, 137922486, 137923608; lysosomal alpha-glucosidase: 137919485, 137923262.
  UDP-glucose <=> alpha,alpha'-Trehalose 6-phosphate. UDP-glucose + alpha-D-Glucose 6-phosphate <=> UDP + alpha,alpha'-Trehalose 6-phosphate (R02737, EC 2.4.1.15). Catalysed by trehalose 6-phosphate synthase/phosphatase: Tps1 (137932972).
  alpha,alpha'-Trehalose 6-phosphate <=> alpha,alpha-Trehalose. alpha,alpha'-Trehalose 6-phosphate + H2O <=> alpha,alpha-Trehalose + Orthophosphate (R02778, EC 3.1.3.12). Catalysed by trehalose 6-phosphate synthase/phosphatase: Tps1.
  (S)-3-Methyl-2-oxopentanoic acid + Enzyme N6-(lipoyl)lysine <=> [Dihydrolipoyllysine-residue (2-methylpropanoyl)transferase] S-(2-methylbutanoyl)dihydrolipoyllysine + CO2 (R04225, EC 1.2.4.4). Catalysed by 2-oxoisovalerate dehydrogenase E1 component subunit alpha: BckdhA (137933830); 2-oxoisovalerate dehydrogenase E1 component subunit beta: BckdhB (137931556).
  Episterol + 2 Ferrocytochrome b5 + Oxygen + 2 H+ <=> 5,7,24(28)-Ergostatrienol + 2 Ferricytochrome b5 + 2 H2O (R07505). Catalysed by Delta7-sterol 5-desaturase: 137931798.
  Enzyme N6-(dihydrolipoyl)lysine + NAD+ <=> Enzyme N6-(lipoyl)lysine + NADH + H+ (R07618, EC 1.8.1.4). Catalysed by dihydrolipoyl dehydrogenase: DLDH.

Other genes on the map:
  137919421: putative inositol monophosphatase 3 [K15759; EC 3.1.3.7]

Modules complete in this genome:
  C10-C20 isoprenoid biosynthesis, non-plant eukaryotes (M00367)
  C5 isoprenoid biosynthesis, mevalonate pathway (M00095)
  Heme biosynthesis, animals and fungi, glycine => heme (M00868)
